# Microbial metabolism in diverse environments - Oleiphilus messinensis (part 1 of 2)
KEGG pathway ome01120
Organism: Oleiphilus messinensis (Prokaryotes > Bacteria > other Gammaproteobacteria > Oleiphilus)
Projected from a reference pathway through KEGG orthologs, so not all of it need apply to this organism.
Class: Pathway map

[Methylcitrate cycle (module M00982, complete in this genome)]
1) Oxaloacetate + Propanoyl-CoA <=> 2-Methylcitrate. 2-Methylcitrate + CoA <=> Propanoyl-CoA + Oxaloacetate + H2O (R00931, EC 2.3.3.5). Catalysed by 2-methylcitrate synthase: OLMES_5291.
2) 2-Methylcitrate <=> 2-Methyl-trans-aconitate. 2-Methylcitrate <=> 2-Methyl-trans-aconitate + H2O (R11263, EC 4.2.1.117). Catalysed by 2-methylcitrate dehydratase (2-methyl-trans-aconitate forming): OLMES_5290.
3) 2-Methyl-trans-aconitate <=> (Z)-But-2-ene-1,2,3-tricarboxylate (R11264, EC 5.3.3.-). Catalysed by 2-methylaconitate isomerase: OLMES_5289.
4) (Z)-But-2-ene-1,2,3-tricarboxylate <=> (2S,3R)-3-Hydroxybutane-1,2,3-tricarboxylate. (2S,3R)-3-Hydroxybutane-1,2,3-tricarboxylate <=> (Z)-But-2-ene-1,2,3-tricarboxylate + H2O (R04425, EC 4.2.1.99). Catalysed by aconitate hydratase 2 / 2-methylisocitrate dehydratase: OLMES_2230.
5) (2S,3R)-3-Hydroxybutane-1,2,3-tricarboxylate <=> Succinate. (2S,3R)-3-Hydroxybutane-1,2,3-tricarboxylate <=> Pyruvate + Succinate (R00409, EC 4.1.3.30). Catalysed by isocitrate/methylisocitrate lyase: OLMES_5156; methylisocitrate lyase: OLMES_5292.
6) Succinate <=> Fumarate. Quinone + Succinate <=> Hydroquinone + Fumarate (R02164, EC 1.3.5.1). Catalysed by succinate dehydrogenase flavoprotein subunit: OLMES_3436; succinate dehydrogenase iron-sulfur subunit: OLMES_3435; succinate dehydrogenase cytochrome b subunit: OLMES_3438; succinate dehydrogenase membrane anchor subunit: OLMES_3437.
7) Fumarate <=> (S)-Malate. (S)-Malate <=> Fumarate + H2O (R01082, EC 4.2.1.2). Catalysed by fumarate hydratase, class I: OLMES_3479; fumarate hydratase, class II: OLMES_5191.
8) (S)-Malate <=> Oxaloacetate. (S)-Malate + NAD+ <=> Oxaloacetate + NADH + H+ (R00342, EC 1.1.1.37). Catalysed by malate dehydrogenase: OLMES_0200. Alternatively: (S)-Malate + Quinone <=> Oxaloacetate + Hydroquinone (R00361, EC 1.1.5.4). Catalysed by malate dehydrogenase (quinone): OLMES_2653, OLMES_4453.

[Ectoine biosynthesis, aspartate => ectoine (module M00033, complete in this genome)]
1) L-Aspartate <=> 4-Phospho-L-aspartate. ATP + L-Aspartate <=> ADP + 4-Phospho-L-aspartate (R00480, EC 2.7.2.4). Catalysed by aspartate kinase: OLMES_1458, OLMES_3579.
2) 4-Phospho-L-aspartate <=> L-Aspartate 4-semialdehyde. L-Aspartate 4-semialdehyde + Orthophosphate + NADP+ <=> 4-Phospho-L-aspartate + NADPH + H+ (R02291, EC 1.2.1.11). Catalysed by aspartate-semialdehyde dehydrogenase: OLMES_3277.
3) L-Aspartate 4-semialdehyde <=> L-2,4-Diaminobutanoate. L-Glutamate + L-Aspartate 4-semialdehyde <=> 2-Oxoglutarate + L-2,4-Diaminobutanoate (R06977, EC 2.6.1.76). Catalysed by diaminobutyrate-2-oxoglutarate transaminase: OLMES_1456.
4) L-2,4-Diaminobutanoate <=> N(gamma)-Acetyldiaminobutyrate. L-2,4-Diaminobutanoate + Acetyl-CoA <=> N(gamma)-Acetyldiaminobutyrate + CoA (R06978, EC 2.3.1.178). Catalysed by L-2,4-diaminobutyric acid acetyltransferase: OLMES_1455.
5) N(gamma)-Acetyldiaminobutyrate <=> Ectoine. N(gamma)-Acetyldiaminobutyrate <=> H2O + Ectoine (R06979, EC 4.2.1.108). Catalysed by L-ectoine synthase: OLMES_1457.

[Pentose phosphate pathway, non-oxidative phase, fructose-6P => ribose-5P (module M00007, complete in this genome)]
1) D-Fructose 6-phosphate + D-Glyceraldehyde 3-phosphate <=> D-Erythrose 4-phosphate + D-Xylulose 5-phosphate (R01067, EC 2.2.1.1). Catalysed by transketolase: OLMES_1717, OLMES_5573, OLMES_5574.
2) D-Erythrose 4-phosphate + D-Fructose 6-phosphate <=> Sedoheptulose 7-phosphate + D-Glyceraldehyde 3-phosphate. Sedoheptulose 7-phosphate + D-Glyceraldehyde 3-phosphate <=> D-Erythrose 4-phosphate + D-Fructose 6-phosphate (R08575, EC 2.2.1.2). Catalysed by transaldolase: OLMES_2617.
3) Sedoheptulose 7-phosphate + D-Glyceraldehyde 3-phosphate <=> D-Ribose 5-phosphate + D-Xylulose 5-phosphate (R01641, EC 2.2.1.1). Catalysed by transketolase: OLMES_1717, OLMES_5573, OLMES_5574.
4) D-Xylulose 5-phosphate <=> D-Ribulose 5-phosphate. D-Ribulose 5-phosphate <=> D-Xylulose 5-phosphate (R01529, EC 5.1.3.1). Catalysed by ribulose-phosphate 3-epimerase: OLMES_4530.
5) D-Ribulose 5-phosphate <=> D-Ribose 5-phosphate. D-Ribose 5-phosphate <=> D-Ribulose 5-phosphate (R01056, EC 5.3.1.6). Catalysed by ribose 5-phosphate isomerase A: OLMES_0985.

[Entner-Doudoroff pathway, glucose-6P => glyceraldehyde-3P + pyruvate (module M00008, complete in this genome)]
1) beta-D-Glucose 6-phosphate <=> D-Glucono-1,5-lactone 6-phosphate. beta-D-Glucose 6-phosphate + NADP+ <=> D-Glucono-1,5-lactone 6-phosphate + NADPH + H+ (R02736, EC 1.1.1.363, 1.1.1.49). Catalysed by glucose-6-phosphate 1-dehydrogenase: OLMES_5129.
2) D-Glucono-1,5-lactone 6-phosphate <=> 6-Phospho-D-gluconate. D-Glucono-1,5-lactone 6-phosphate + H2O <=> 6-Phospho-D-gluconate (R02035, EC 3.1.1.31). Catalysed by 6-phosphogluconolactonase: OLMES_5128.
3) 6-Phospho-D-gluconate <=> 2-Dehydro-3-deoxy-6-phospho-D-gluconate. 6-Phospho-D-gluconate <=> 2-Dehydro-3-deoxy-6-phospho-D-gluconate + H2O (R02036, EC 4.2.1.12). Catalysed by phosphogluconate dehydratase: OLMES_0552.
4) 2-Dehydro-3-deoxy-6-phospho-D-gluconate <=> D-Glyceraldehyde 3-phosphate + Pyruvate (R05605, EC 4.1.2.14). Catalysed by 2-dehydro-3-deoxyphosphogluconate aldolase / (4S)-4-hydroxy-2-oxoglutarate aldolase: OLMES_5127.

[Dissimilatory nitrate reduction, nitrate => ammonia (module M00530, complete in this genome)]
1) Nitrate => Nitrite. Nitrite + Acceptor + H2O <=> Nitrate + Reduced acceptor (R00798, EC 1.7.99.-). Catalysed by assimilatory nitrate reductase catalytic subunit: OLMES_4122; nitrate reductase (cytochrome): OLMES_0087; nitrate reductase (cytochrome), electron transfer subunit: OLMES_0088. Alternatively: 2 Ferrocytochrome + Nitrate <=> 2 Ferricytochrome + Nitrite + H2O (R03071, EC 1.9.6.1). Catalysed by nitrate reductase (cytochrome): OLMES_0087.
2) Nitrite <=> Ammonia. Ammonia + 3 NAD+ + 2 H2O <=> Nitrite + 3 NADH + 3 H+ (R00787, EC 1.7.1.15, 1.7.1.4). Catalysed by nitrite reductase (NADH) large subunit: OLMES_2157; nitrite reductase (NADH) small subunit: OLMES_2156; nitrite reductase [NAD(P)H] large subunit: OLMES_4121.

[Phosphate acetyltransferase-acetate kinase pathway, acetyl-CoA => acetate (module M00579, complete in this genome)]
1) Acetyl-CoA <=> Acetyl phosphate. Acetyl-CoA + Orthophosphate <=> CoA + Acetyl phosphate (R00230, EC 2.3.1.8). Catalysed by phosphate acetyltransferase: OLMES_2492.
2) Acetyl phosphate <=> Acetate. ATP + Acetate <=> ADP + Acetyl phosphate (R00315, EC 2.7.2.1). Catalysed by acetate kinase: OLMES_0168.

[Reductive pentose phosphate cycle (Calvin cycle) (module M00165, partly present)]
1) CO2 + D-Ribulose 1,5-bisphosphate <=> 3-Phospho-D-glycerate. Reaction R00024. No gene is listed for this step.
2) 3-Phospho-D-glycerate <=> 3-Phospho-D-glyceroyl phosphate. ATP + 3-Phospho-D-glycerate <=> ADP + 3-Phospho-D-glyceroyl phosphate (R01512, EC 2.7.2.3). Catalysed by phosphoglycerate kinase: OLMES_1719.
3) 3-Phospho-D-glyceroyl phosphate <=> D-Glyceraldehyde 3-phosphate. D-Glyceraldehyde 3-phosphate + Orthophosphate + NAD+ <=> 3-Phospho-D-glyceroyl phosphate + NADH + H+ (R01061, EC 1.2.1.12). Catalysed by glyceraldehyde 3-phosphate dehydrogenase (phosphorylating): OLMES_0551, OLMES_2604.
4) D-Glyceraldehyde 3-phosphate <=> Glycerone phosphate (R01015, EC 5.3.1.1). Catalysed by triosephosphate isomerase (TIM): OLMES_1495.
5) D-Glyceraldehyde 3-phosphate + Glycerone phosphate <=> D-Fructose 1,6-bisphosphate. D-Fructose 1,6-bisphosphate <=> Glycerone phosphate + D-Glyceraldehyde 3-phosphate (R01068, EC 4.1.2.13). Catalysed by fructose-bisphosphate aldolase, class II: OLMES_1720.
6) D-Fructose 1,6-bisphosphate <=> D-Fructose 6-phosphate. D-Fructose 1,6-bisphosphate + H2O <=> D-Fructose 6-phosphate + Orthophosphate (R00762, EC 3.1.3.11). Catalysed by fructose-1,6-bisphosphatase I: OLMES_4226.
7) D-Fructose 6-phosphate + D-Glyceraldehyde 3-phosphate <=> D-Erythrose 4-phosphate + D-Xylulose 5-phosphate. Reaction R01067 (OLMES_1717, OLMES_5573, OLMES_5574), as in step 1 of module M00007.
8) D-Erythrose 4-phosphate + Glycerone phosphate <=> Sedoheptulose 1,7-bisphosphate. Sedoheptulose 1,7-bisphosphate <=> Glycerone phosphate + D-Erythrose 4-phosphate (R01829, EC 4.1.2.13). Catalysed by fructose-bisphosphate aldolase, class II: OLMES_1720.
9) From the product of step 7: D-Erythrose 4-phosphate + D-Fructose 6-phosphate <=> Sedoheptulose 7-phosphate + D-Glyceraldehyde 3-phosphate. Reaction R08575 (OLMES_2617), as in step 2 of module M00007.
10) From the product of step 8: Sedoheptulose 1,7-bisphosphate <=> Sedoheptulose 7-phosphate. Reaction R01845. No gene is listed for this step.
11) Sedoheptulose 7-phosphate + D-Glyceraldehyde 3-phosphate <=> D-Ribose 5-phosphate + D-Xylulose 5-phosphate. Reaction R01641 (OLMES_1717, OLMES_5573, OLMES_5574), as in step 3 of module M00007.
12) D-Ribose 5-phosphate <=> D-Ribulose 5-phosphate. Reaction R01056 (OLMES_0985), as in step 5 of module M00007.
13) From the product of step 11: D-Xylulose 5-phosphate <=> D-Ribulose 5-phosphate. Reaction R01529 (OLMES_4530), as in step 4 of module M00007.
14) D-Ribulose 5-phosphate <=> D-Ribulose 1,5-bisphosphate. ATP + D-Ribulose 5-phosphate <=> ADP + D-Ribulose 1,5-bisphosphate (R01523, EC 2.7.1.19). Catalysed by phosphoribulokinase: OLMES_4558.

[Pentose phosphate pathway (Pentose phosphate cycle) (module M00004, partly present)]
1) beta-D-Glucose 6-phosphate <=> D-Glucono-1,5-lactone 6-phosphate. Reaction R02736 (OLMES_5129), as in step 1 of module M00008. Alternatively: beta-D-Glucose 6-phosphate + NAD+ <=> D-Glucono-1,5-lactone 6-phosphate + NADH + H+ (R10907, EC 1.1.1.363). Catalysed by glucose-6-phosphate 1-dehydrogenase: OLMES_5129.
2) D-Glucono-1,5-lactone 6-phosphate <=> 6-Phospho-D-gluconate. Reaction R02035 (OLMES_5128), as in step 2 of module M00008.
3) 6-Phospho-D-gluconate <=> D-Ribulose 5-phosphate. Reaction R01528 or R10221. No gene is listed for this step.
4) D-Ribulose 5-phosphate <=> D-Xylulose 5-phosphate. Reaction R01529 (OLMES_4530), as in step 4 of module M00007.
5) From the product of step 3: D-Ribulose 5-phosphate <=> D-Ribose 5-phosphate. Reaction R01056 (OLMES_0985), as in step 5 of module M00007.
6) D-Ribose 5-phosphate + D-Xylulose 5-phosphate <=> Sedoheptulose 7-phosphate + D-Glyceraldehyde 3-phosphate. Reaction R01641 (OLMES_1717, OLMES_5573, OLMES_5574), as in step 3 of module M00007.
7) Sedoheptulose 7-phosphate + D-Glyceraldehyde 3-phosphate <=> D-Erythrose 4-phosphate + D-Fructose 6-phosphate. Reaction R08575 (OLMES_2617), as in step 2 of module M00007.
8) D-Erythrose 4-phosphate + D-Xylulose 5-phosphate <=> D-Fructose 6-phosphate + D-Glyceraldehyde 3-phosphate. Reaction R01067 (OLMES_1717, OLMES_5573, OLMES_5574), as in step 1 of module M00007.
9) D-Fructose 6-phosphate <=> alpha-D-Glucose 6-phosphate. alpha-D-Glucose 6-phosphate <=> D-Fructose 6-phosphate (R13199, EC 5.3.1.9). Catalysed by glucose-6-phosphate isomerase: OLMES_4605.
10) alpha-D-Glucose 6-phosphate <=> beta-D-Glucose 6-phosphate (R02739, EC 5.1.3.15, 5.3.1.9). Catalysed by glucose-6-phosphate 1-epimerase: OLMES_1385; glucose-6-phosphate isomerase: OLMES_4605.

[Reductive citrate cycle (Arnon-Buchanan cycle) (module M00173, partly present)]
1) Acetyl-CoA <=> Pyruvate. Reaction R01196 or R10866. No gene is listed for this step.
2) Pyruvate <=> Phosphoenolpyruvate. ATP + Pyruvate + H2O <=> AMP + Phosphoenolpyruvate + Orthophosphate (R00199, EC 2.7.9.2). Catalysed by pyruvate, water dikinase: OLMES_2201.
3) Phosphoenolpyruvate <=> Oxaloacetate. Orthophosphate + Oxaloacetate <=> H2O + Phosphoenolpyruvate + CO2 (R00345, EC 4.1.1.31). Catalysed by phosphoenolpyruvate carboxylase: OLMES_1256.
  Alternative to steps 2-3: Pyruvate <=> Oxaloacetate. ATP + Pyruvate + HCO3- <=> ADP + Orthophosphate + Oxaloacetate (R00344, EC 6.4.1.1). Catalysed by pyruvate carboxylase subunit A: OLMES_5311; pyruvate carboxylase subunit B: OLMES_5310.
4) Oxaloacetate <=> (S)-Malate. Reaction R00342 (OLMES_0200), as in step 8 of module M00982.
5) (S)-Malate <=> Fumarate. Reaction R01082 (OLMES_3479, OLMES_5191), as in step 7 of module M00982.
6) Fumarate <=> Succinate. Reaction R02164 (OLMES_3436, OLMES_3435, OLMES_3438, OLMES_3437), as in step 6 of module M00982.
7) Succinate <=> Succinyl-CoA. ATP + Succinate + CoA <=> ADP + Orthophosphate + Succinyl-CoA (R00405, EC 6.2.1.5). Catalysed by succinyl-CoA synthetase alpha subunit: OLMES_3430; succinyl-CoA synthetase beta subunit: OLMES_3431.
8) Succinyl-CoA <=> 2-Oxoglutarate. Reaction R01197. No gene is listed for this step.
9) 2-Oxoglutarate <=> Isocitrate. Isocitrate + NADP+ <=> 2-Oxoglutarate + CO2 + NADPH + H+ (R00267, EC 1.1.1.42). Catalysed by isocitrate dehydrogenase: OLMES_2059, OLMES_5514.
10) Isocitrate <=> cis-Aconitate. Isocitrate <=> cis-Aconitate + H2O (R01900, EC 4.2.1.3). Catalysed by aconitate hydratase 2 / 2-methylisocitrate dehydratase: OLMES_2230.
11) cis-Aconitate <=> Citrate. Citrate <=> cis-Aconitate + H2O (R01325, EC 4.2.1.3). Catalysed by aconitate hydratase 2 / 2-methylisocitrate dehydratase: OLMES_2230.
12) Citrate <=> (3S)-Citryl-CoA. Reaction R01322. No gene is listed for this step.
13) (3S)-Citryl-CoA <=> Oxaloacetate + Acetyl-CoA. Reaction R00354. No gene is listed for this step.

[Ethylmalonyl pathway (module M00373, partly present)]
1) Acetyl-CoA <=> Acetoacetyl-CoA. 2 Acetyl-CoA <=> CoA + Acetoacetyl-CoA (R00238, EC 2.3.1.16, 2.3.1.9). Catalysed by acetyl-CoA C-acetyltransferase: OLMES_1626, OLMES_1910, OLMES_2468, OLMES_3515, OLMES_4370; acetyl-CoA acyltransferase: OLMES_2514, OLMES_5092.
2) Acetoacetyl-CoA <=> (R)-3-Hydroxybutanoyl-CoA. (R)-3-Hydroxybutanoyl-CoA + NADP+ <=> Acetoacetyl-CoA + NADPH + H+ (R01977, EC 1.1.1.36). Catalysed by acetoacetyl-CoA reductase: OLMES_3487.
3) (R)-3-Hydroxybutanoyl-CoA <=> Crotonoyl-CoA. (R)-3-Hydroxybutanoyl-CoA <=> Crotonoyl-CoA + H2O (R03027, EC 4.2.1.55). Catalysed by 3-hydroxybutyryl-CoA dehydratase: OLMES_3332.
4) Crotonoyl-CoA <=> (2S)-Ethylmalonyl-CoA. (2S)-Ethylmalonyl-CoA + NADP+ <=> Crotonoyl-CoA + CO2 + NADPH + H+ (R09291, EC 1.3.1.85). Catalysed by crotonyl-CoA carboxylase/reductase: OLMES_2177.
5) (2S)-Ethylmalonyl-CoA <=> (2R)-Ethylmalonyl-CoA (R09979, EC 5.1.99.1). Catalysed by methylmalonyl-CoA/ethylmalonyl-CoA epimerase: OLMES_2178.
6) (2R)-Ethylmalonyl-CoA <=> (2S)-Methylsuccinyl-CoA (R09292, EC 5.4.99.63). Catalysed by ethylmalonyl-CoA mutase: OLMES_2175.
7) (2S)-Methylsuccinyl-CoA <=> 2-Methylfumaryl-CoA. (2S)-Methylsuccinyl-CoA + Electron-transferring flavoprotein <=> 2-Methylfumaryl-CoA + Reduced electron-transferring flavoprotein (R09293, EC 1.3.8.12). Catalysed by (2S)-methylsuccinyl-CoA dehydrogenase: OLMES_2174.
8) 2-Methylfumaryl-CoA <=> L-erythro-3-Methylmalyl-CoA. Reaction R05076. No gene is listed for this step.
9) L-erythro-3-Methylmalyl-CoA <=> Propanoyl-CoA + Glyoxylate. Reaction R00934. No gene is listed for this step.
10) Glyoxylate <=> L-Malyl-CoA. Reaction R00473. No gene is listed for this step.
11) L-Malyl-CoA <=> (S)-Malate. Reaction R10612. No gene is listed for this step.
12) From the product of step 9: Propanoyl-CoA <=> (S)-Methylmalonyl-CoA. Reaction R01859. No gene is listed for this step.
13) (S)-Methylmalonyl-CoA <=> (R)-Methylmalonyl-CoA. (R)-Methylmalonyl-CoA <=> (S)-Methylmalonyl-CoA (R02765, EC 5.1.99.1). Catalysed by methylmalonyl-CoA/ethylmalonyl-CoA epimerase: OLMES_2178.
14) (R)-Methylmalonyl-CoA <=> Succinyl-CoA. Reaction R00833. No gene is listed for this step.

[Formaldehyde assimilation, serine pathway (module M00346, partly present)]
1) Glycine <=> L-Serine. 5,10-Methylenetetrahydrofolate + Glycine + H2O <=> Tetrahydrofolate + L-Serine (R00945, EC 2.1.2.1). Catalysed by glycine hydroxymethyltransferase: OLMES_0801, OLMES_5032.
2) L-Serine <=> Hydroxypyruvate. L-Serine + Glyoxylate <=> Hydroxypyruvate + Glycine (R00588, EC 2.6.1.45). Catalysed by alanine-glyoxylate transaminase / serine-glyoxylate transaminase / serine-pyruvate transaminase: OLMES_4753.
3) Hydroxypyruvate <=> D-Glycerate. D-Glycerate + NAD+ <=> Hydroxypyruvate + NADH + H+ (R01388, EC 1.1.1.29). Catalysed by glycerate dehydrogenase: OLMES_1697.
4) D-Glycerate <=> 2-Phospho-D-glycerate. Reaction R08572. No gene is listed for this step.
5) 2-Phospho-D-glycerate <=> Phosphoenolpyruvate. 2-Phospho-D-glycerate <=> Phosphoenolpyruvate + H2O (R00658, EC 4.2.1.11). Catalysed by enolase 1/2/3: OLMES_3645.
6) Phosphoenolpyruvate <=> Oxaloacetate. Reaction R00345 (OLMES_1256), as in step 3 of module M00173.
7) Oxaloacetate <=> (S)-Malate. Reaction R00342 (OLMES_0200), as in step 8 of module M00982.
8) (S)-Malate <=> L-Malyl-CoA. Reaction R01256. No gene is listed for this step.
9) L-Malyl-CoA <=> Glyoxylate. Reaction R00473. No gene is listed for this step.
10) Glyoxylate <=> Glycine. Reaction R00588 (OLMES_4753), as in step 2 of module M00346.

[Assimilatory sulfate reduction, sulfate => H2S (module M00176, partly present)]
1) Sulfate <=> Adenylyl sulfate. ATP + Sulfate <=> Diphosphate + Adenylyl sulfate (R00529, EC 2.7.7.4). Catalysed by sulfate adenylyltransferase subunit 1: OLMES_1871; sulfate adenylyltransferase subunit 2: OLMES_1872.
2) Adenylyl sulfate <=> 3'-Phosphoadenylyl sulfate. ATP + Adenylyl sulfate <=> ADP + 3'-Phosphoadenylyl sulfate (R00509, EC 2.7.1.25). Catalysed by adenylylsulfate kinase: OLMES_3140.
3) 3'-Phosphoadenylyl sulfate <=> Sulfite. Thioredoxin + 3'-Phosphoadenylyl sulfate <=> Thioredoxin disulfide + Sulfite + Adenosine 3',5'-bisphosphate (R02021, EC 1.8.4.8). Catalysed by phosphoadenosine phosphosulfate reductase: OLMES_3318.
4) Sulfite <=> Hydrogen sulfide. Hydrogen sulfide + 3 NADP+ + 3 H2O <=> Sulfite + 3 NADPH + 3 H+ (R00858, EC 1.8.1.2). Catalysed by sulfite reductase (NADPH) hemoprotein beta-component: OLMES_1417, OLMES_3022.

[Assimilatory nitrate reduction, nitrate => ammonia (module M00531, partly present)]
1) Nitrate <=> Nitrite. Nitrite + H2O + 2 Oxidized ferredoxin <=> Nitrate + 2 Reduced ferredoxin (R00791, EC 1.7.7.2). Catalysed by ferredoxin-nitrate reductase: OLMES_1107. Alternatively: Reaction R00798 (OLMES_4122, OLMES_0087, OLMES_0088), as in step 1 of module M00530.
2) Nitrite <=> Ammonia. Reaction R00787 (OLMES_2157, OLMES_2156, OLMES_4121), as in step 2 of module M00530. Alternatively: Ammonia + 3 NADP+ + 2 H2O <=> Nitrite + 3 NADPH + 3 H+ (R00789, EC 1.7.1.4). Catalysed by nitrite reductase [NAD(P)H] large subunit: OLMES_4121.

[Galacturonate degradation, bacteria, galacturonate => pyruvate + glyceraldehyde-3P (module M00631, partly present)]
1) D-Galacturonate <=> D-Tagaturonate (R01983, EC 5.3.1.12). Catalysed by glucuronate isomerase: OLMES_5482.
2) D-Tagaturonate <=> D-Altronate. Reaction R02555. No gene is listed for this step.
3) D-Altronate <=> 2-Dehydro-3-deoxy-D-gluconate. Reaction R01540. No gene is listed for this step.
4) 2-Dehydro-3-deoxy-D-gluconate <=> 2-Dehydro-3-deoxy-6-phospho-D-gluconate. ATP + 2-Dehydro-3-deoxy-D-gluconate <=> ADP + 2-Dehydro-3-deoxy-6-phospho-D-gluconate (R01541, EC 2.7.1.45). Catalysed by 2-dehydro-3-deoxygluconokinase: OLMES_5483.
5) 2-Dehydro-3-deoxy-6-phospho-D-gluconate <=> Pyruvate + D-Glyceraldehyde 3-phosphate. Reaction R05605 (OLMES_5127), as in step 4 of module M00008.

[Dimethylsulfoniopropionate (DMSP) degradation, demethylation pathway, DMSP => methanethiol (module M00990, partly present)]
1) S,S-Dimethyl-beta-propiothetin <=> 3-(Methylthio)propanoate. Reaction R10333. No gene is listed for this step.
2) 3-(Methylthio)propanoate <=> 3-(Methylthio)propanoyl-CoA. ATP + 3-(Methylthio)propanoate + CoA <=> AMP + Diphosphate + 3-(Methylthio)propanoyl-CoA (R10820, EC 6.2.1.44). Catalysed by 3-(methylthio)propionyl---CoA ligase: OLMES_0331.
3) 3-(Methylthio)propanoyl-CoA <=> 3-(Methylthio)acryloyl-CoA. 3-(Methylthio)propanoyl-CoA + Acceptor <=> 3-(Methylthio)acryloyl-CoA + Reduced acceptor (R11130, EC 1.3.99.41). Catalysed by 3-(methylsulfanyl)propanoyl-CoA dehydrogenase: OLMES_0893, OLMES_1855, OLMES_1856, OLMES_2410.
4) 3-(Methylthio)acryloyl-CoA <=> Methanethiol + Acetaldehyde. Reaction R10936. No gene is listed for this step.

[Further reactions]
  3-Hydroxypropionyl-CoA <=> Propenoyl-CoA. 3-Hydroxypropionyl-CoA <=> Propenoyl-CoA + H2O (R03045, EC 4.2.1.17). Catalysed by 3-hydroxyacyl-CoA dehydrogenase / enoyl-CoA hydratase / 3-hydroxybutyryl-CoA epimerase: OLMES_2467, OLMES_3516, OLMES_5091; 3-hydroxyacyl-CoA dehydrogenase / enoyl-CoA hydratase / 3-hydroxybutyryl-CoA epimerase / enoyl-CoA isomerase: OLMES_2513.
  Propenoyl-CoA <=> Propanoyl-CoA. Propanoyl-CoA + NADP+ <=> Propenoyl-CoA + NADPH + H+ (R00919, EC 1.3.1.-). Catalysed by acrylyl-CoA reductase (NADPH): OLMES_3025.
  2-Methylfumaryl-CoA <=> 3-Methylfumaryl-CoA (R09283, EC 5.4.1.3). Catalysed by 2-methylfumaryl-CoA isomerase: OLMES_2172.
  3-Methylfumaryl-CoA <=> (3S)-Citramalyl-CoA. 3-Methylfumaryl-CoA + H2O <=> (3S)-Citramalyl-CoA (R09282, EC 4.2.1.153). Catalysed by 3-methylfumaryl-CoA hydratase: OLMES_2171.
  Crotonoyl-CoA <=> (S)-3-Hydroxybutanoyl-CoA. (S)-3-Hydroxybutanoyl-CoA <=> Crotonoyl-CoA + H2O (R03026, EC 4.2.1.17). Catalysed by 3-hydroxyacyl-CoA dehydrogenase / enoyl-CoA hydratase / 3-hydroxybutyryl-CoA epimerase: OLMES_2467, OLMES_3516, OLMES_5091; 3-hydroxyacyl-CoA dehydrogenase / enoyl-CoA hydratase / 3-hydroxybutyryl-CoA epimerase / enoyl-CoA isomerase: OLMES_2513.
  (S)-3-Hydroxybutanoyl-CoA <=> Acetoacetyl-CoA. (S)-3-Hydroxybutanoyl-CoA + NAD+ <=> Acetoacetyl-CoA + NADH + H+ (R01975, EC 1.1.1.35). Catalysed by 3-hydroxyacyl-CoA dehydrogenase / enoyl-CoA hydratase / 3-hydroxybutyryl-CoA epimerase: OLMES_2467, OLMES_3516, OLMES_5091; 3-hydroxyacyl-CoA dehydrogenase / enoyl-CoA hydratase / 3-hydroxybutyryl-CoA epimerase / enoyl-CoA isomerase: OLMES_2513; 3-hydroxyacyl-CoA dehydrogenase: OLMES_5351.
  2-Hydroxymuconate <=> gamma-Oxalocrotonate (R03966, EC 5.3.2.6). Catalysed by 4-oxalocrotonate tautomerase: OLMES_1653, OLMES_3171, OLMES_3988.
  Acetaldehyde <=> Acetyl-CoA. Acetaldehyde + CoA + NAD+ <=> Acetyl-CoA + NADH + H+ (R00228, EC 1.2.1.10). Catalysed by acetaldehyde dehydrogenase / alcohol dehydrogenase: OLMES_4058.
  2-Hydroxy-5-methyl-cis,cis-muconate <=> 2-Oxo-5-methyl-cis-muconate (R05389, EC 5.3.2.6). Catalysed by 4-oxalocrotonate tautomerase: OLMES_1653, OLMES_3171, OLMES_3988.
  Oxaloacetate + Acetyl-CoA <=> Citrate. Citrate + CoA <=> Acetyl-CoA + H2O + Oxaloacetate (R00351, EC 2.3.3.1, 2.3.3.5). Catalysed by citrate synthase: OLMES_3439; 2-methylcitrate synthase: OLMES_5291.
  Isocitrate <=> Oxalosuccinate. Isocitrate + NADP+ <=> Oxalosuccinate + NADPH + H+ (R01899, EC 1.1.1.42). Catalysed by isocitrate dehydrogenase: OLMES_2059, OLMES_5514.
  Oxalosuccinate <=> 2-Oxoglutarate. Oxalosuccinate <=> 2-Oxoglutarate + CO2 (R00268, EC 1.1.1.42). Catalysed by isocitrate dehydrogenase: OLMES_2059, OLMES_5514.
  2-Oxoglutarate <=> L-Glutamate. L-Glutamate + NADP+ + H2O <=> 2-Oxoglutarate + Ammonia + NADPH + H+ (R00248, EC 1.4.1.13). Catalysed by glutamate synthase (NADPH) large chain: OLMES_0793; glutamate synthase (NADPH) small chain: OLMES_0794.
  5-Oxopentanoate <=> Glutarate. 5-Oxopentanoate + NAD+ + H2O <=> Glutarate + NADH + H+ (R02401, EC 1.2.1.20). Catalysed by succinate-semialdehyde dehydrogenase / glutarate-semialdehyde dehydrogenase: OLMES_1544.
  L-2-Aminoadipate 6-semialdehyde <=> L-2-Aminoadipate (R13037). Catalysed by L-aminoadipate-semialdehyde dehydrogenase: OLMES_3567.
  trans-Cinnamate <=> cis-3-(3-Carboxyethenyl)-3,5-cyclohexadiene-1,2-diol. trans-Cinnamate + Oxygen + NADH + H+ <=> cis-3-(3-Carboxyethenyl)-3,5-cyclohexadiene-1,2-diol + NAD+ (R06783, EC 1.14.12.19). Catalysed by 3-phenylpropionate/trans-cinnamate dioxygenase ferredoxin reductase component: OLMES_4338.
  2-(1,2-Epoxy-1,2-dihydrophenyl)acetyl-CoA <=> 2-Oxepin-2(3H)-ylideneacetyl-CoA (R09837, EC 5.3.3.18). Catalysed by 2-(1,2-epoxy-1,2-dihydrophenyl)acetyl-CoA isomerase: OLMES_2934.
  3-Oxo-5,6-dehydrosuberyl-CoA <=> 5-Carboxy-2-pentenoyl-CoA. 3-Oxo-5,6-dehydrosuberyl-CoA + CoA <=> 5-Carboxy-2-pentenoyl-CoA + Acetyl-CoA (R09839, EC 2.3.1.223). Catalysed by 2-(1,2-epoxy-1,2-dihydrophenyl)acetyl-CoA isomerase: OLMES_2934.
  5-Carboxy-2-pentenoyl-CoA <=> (3S)-3-Hydroxyadipyl-CoA. 5-Carboxy-2-pentenoyl-CoA + H2O <=> (3S)-3-Hydroxyadipyl-CoA (R06942, EC 4.2.1.17). Catalysed by 3-hydroxyacyl-CoA dehydrogenase / enoyl-CoA hydratase / 3-hydroxybutyryl-CoA epimerase: OLMES_2467, OLMES_3516, OLMES_5091; 3-hydroxyacyl-CoA dehydrogenase / enoyl-CoA hydratase / 3-hydroxybutyryl-CoA epimerase / enoyl-CoA isomerase: OLMES_2513.
  (3S)-3-Hydroxyadipyl-CoA <=> 3-Oxoadipyl-CoA. (3S)-3-Hydroxyadipyl-CoA + NAD+ <=> 3-Oxoadipyl-CoA + NADH + H+ (R06941, EC 1.1.1.35). Catalysed by 3-hydroxyacyl-CoA dehydrogenase / enoyl-CoA hydratase / 3-hydroxybutyryl-CoA epimerase: OLMES_2467, OLMES_3516, OLMES_5091; 3-hydroxyacyl-CoA dehydrogenase / enoyl-CoA hydratase / 3-hydroxybutyryl-CoA epimerase / enoyl-CoA isomerase: OLMES_2513.
  3-Oxoadipyl-CoA <=> Succinyl-CoA. Succinyl-CoA + Acetyl-CoA <=> CoA + 3-Oxoadipyl-CoA (R00829, EC 2.3.1.16). Catalysed by acetyl-CoA acyltransferase: OLMES_2514, OLMES_5092.
  Acetate <=> Acetyl-CoA. ATP + Acetate + CoA <=> AMP + Diphosphate + Acetyl-CoA (R00235, EC 6.2.1.1). Catalysed by acetyl-CoA synthetase: OLMES_4400.
  10-Formyltetrahydrofolate <=> 5,10-Methenyltetrahydrofolate. 5,10-Methenyltetrahydrofolate + H2O <=> 10-Formyltetrahydrofolate + H+ (R01655, EC 3.5.4.9). Catalysed by methylenetetrahydrofolate dehydrogenase (NADP+) / methenyltetrahydrofolate cyclohydrolase: OLMES_2236.
  5,10-Methenyltetrahydrofolate <=> 5,10-Methylenetetrahydrofolate. 5,10-Methylenetetrahydrofolate + NADP+ <=> 5,10-Methenyltetrahydrofolate + NADPH (R01220, EC 1.5.1.5). Catalysed by methylenetetrahydrofolate dehydrogenase (NADP+) / methenyltetrahydrofolate cyclohydrolase: OLMES_2236.
  5,10-Methylenetetrahydrofolate <=> 5-Methyltetrahydrofolate. 5-Methyltetrahydrofolate + NAD+ <=> 5,10-Methylenetetrahydrofolate + NADH + H+ (R07168, EC 1.5.1.54). Catalysed by methylenetetrahydrofolate reductase (NADH): OLMES_1712.
  (2R)-3-Sulfolactate <=> 3-Sulfopyruvate. (2R)-3-Sulfolactate + NAD+ <=> 3-Sulfopyruvate + NADH + H+ (R07136, EC 1.1.1.37). Catalysed by malate dehydrogenase: OLMES_0200.
  3-Oxopropanoate <=> Acetyl-CoA. 3-Oxopropanoate + CoA + NAD+ <=> Acetyl-CoA + CO2 + NADH + H+ (R00705, EC 1.2.1.18, 1.2.1.27). Catalysed by malonate-semialdehyde dehydrogenase (acetylating) / methylmalonate-semialdehyde dehydrogenase: OLMES_4818.
  3-Oxopropanoate <=> Acetyl-CoA. 3-Oxopropanoate + CoA + NADP+ <=> Acetyl-CoA + CO2 + NADPH + H+ (R00706, EC 1.2.1.18). Catalysed by malonate-semialdehyde dehydrogenase (acetylating) / methylmalonate-semialdehyde dehydrogenase: OLMES_4818.
  D-Fructose 6-phosphate <=> D-Fructose 1,6-bisphosphate. ATP + D-Fructose 6-phosphate <=> ADP + D-Fructose 1,6-bisphosphate (R00756, EC 2.7.1.11). Catalysed by ATP-dependent phosphofructokinase / diphosphate-dependent phosphofructokinase: OLMES_4094.
  Oxaloacetate <=> Phosphoenolpyruvate. ATP + Oxaloacetate <=> ADP + Phosphoenolpyruvate + CO2 (R00341, EC 4.1.1.49). Catalysed by phosphoenolpyruvate carboxykinase (ATP): OLMES_0333.
  (S)-Malate <=> Pyruvate + CO2. (S)-Malate + NADP+ <=> Pyruvate + CO2 + NADPH + H+ (R00216, EC 1.1.1.40). Catalysed by malate dehydrogenase (oxaloacetate-decarboxylating)(NADP+): OLMES_0783.
  Acetaldehyde <=> Acetate. Acetaldehyde + NADP+ + H2O <=> Acetate + NADPH + H+ (R00711, EC 1.2.1.-). Catalysed by aldehyde dehydrogenase: OLMES_0464.
  Glycolate <=> Glyoxylate. Glycolate + NAD+ <=> Glyoxylate + NADH + H+ (R00717, EC 1.1.1.29). Catalysed by glycerate dehydrogenase: OLMES_1697.
  Fumarate + Acetoacetate <=> 4-Fumarylacetoacetate. Acetoacetate + Fumarate <=> 4-Fumarylacetoacetate + H2O (R01364, EC 3.7.1.2). Catalysed by fumarylacetoacetate (FAA) hydrolase: OLMES_5201.
  (S)-Malate <=> Glyoxylate. (S)-Malate + CoA <=> Acetyl-CoA + H2O + Glyoxylate (R00472, EC 2.3.3.9). Catalysed by malate synthase: OLMES_3792.
  Pyruvate <=> Phosphoenolpyruvate. ATP + Pyruvate <=> ADP + Phosphoenolpyruvate (R00200, EC 2.7.1.40). Catalysed by pyruvate kinase: OLMES_0550.
  Phosphonoacetaldehyde <=> Acetaldehyde. Phosphonoacetaldehyde + H2O <=> Acetaldehyde + Orthophosphate (R00747, EC 3.11.1.1). Catalysed by phosphonoacetaldehyde hydrolase: OLMES_3991.
